Fructose and mannose metabolism in Homo sapiens
Subsystem of blankName (saracardoso/Metabolic_Models), a genome-scale metabolic model of Homo sapiens. It holds 17 reactions and 27 genes.

reaction | equation | compartment | EC | gene rule | PMID
MAR00454 | ATP + glyceraldehyde => ADP + GAP + H+ | cytosol | 2.7.1.28 | - | 12125098 Closed in the default model.
MAR04315 | D-glucitol + NAD+ <=> fructose + H+ + NADH | cytosol | 1.1.1.14 | SORD | -
MAR04319 | ATP + fructose => ADP + fructose-6-phosphate + H+ | cytosol | 2.7.1.1 | HKDC1 or HK1 or HK2 or HK3 | 16906315, 7061426, 7150652, 8717435 Closed in the default model.
MAR04297 | ATP + fructose-6-phosphate => ADP + fructose-2,6-bisphosphate + H+ | cytosol | 2.7.1.105 | PFKFB4 or PFKFB2 or PFKFB1 or PFKFB3 | 7506254, 7688733 Closed in the default model.
MAR04706 | fructose-2,6-bisphosphate + H2O => fructose-6-phosphate + Pi | cytosol | 3.1.3.46, 3.1.3.11 | TIGAR or DLX4 or PFKFB4 or PFKFB2 or PFKFB1 or PFKFB3 | 11245921, 12379646, 15170386, 15581487, 16316985, 2837207 Closed in the default model.
MAR04383 | fructose-6-phosphate <=> mannose-6-phosphate | cytosol | 5.3.1.8 | MPI | 10571009, 12231825, 15033941, 2085314, 7702210, 8381960
MAR04385 | mannose-6-phosphate => mannose-1-phosphate | cytosol | 5.4.2.8 | POLR3H or PMM1 or PMM2 | 10593562, 12889654, 15361947
MAR04386 | GDP + H+ + mannose-1-phosphate => GDP-mannose + Pi | cytosol | 2.7.7.22, 2.7.7.13 | GMPPA or RNF123 or GMPPB or AMIGO3 | 13876695
MAR04399 | GDP-mannose => GDP-4-dehydro-6-deoxy-D-mannose + H2O | cytosol | 4.2.1.47 | GMDS | 9893952
MAR04400 | GDP-4-dehydro-6-deoxy-D-mannose + H+ + NADH => GDP-L-fucose + NAD+ | cytosol | 1.1.1.271 | GFUS | 10410995, 2428310, 9603974
MAR04401 | GDP-L-fucose + PPi <=> GTP + H+ + L-fucose-1-phosphate | cytosol | 2.7.7.30 | TNNI3K or FPGT or FPGT-TNNI3K | 5646162, 6251080
MAR04402 | 6-deoxy-L-galactose + ATP <=> ADP + H+ + L-fucose-1-phosphate | cytosol | 2.7.1.52 | FCSK | 12056818, 12413479
MAR08768 | GDP-4-dehydro-6-deoxy-D-mannose + H+ + NADPH => GDP-L-fucose + NADP+ | cytosol | 1.1.1.271 | GFUS | -
MAR04387 | GTP + H+ + mannose-1-phosphate => GDP-mannose + PPi | cytosol | 2.7.7.13 | GMPPA or GMPPB or AMIGO3 | 10025667, 8549746, 9451026
MAR04316 | D-glucitol + NADP+ <=> glucose + H+ + NADPH | cytosol | 1.1.1.21 | AKR1B1 or AKR1B10 | -
MAR04490 | ATP + mannose => ADP + H+ + mannose-6-phosphate | cytosol | 2.7.1.1 | HKDC1 or HK1 or HK2 or HK3 | 16906315, 7061426, 7150652, 8717435 Closed in the default model.
Aldehyde Reductase | D-glucitol + NAD+ => glucose + H+ + NADH | cytosol | 1.1.1.21 | - | 9537432 Closed in the default model.